EMBL GEMs Staphylococcus arlettae CVD059, a genome-scale metabolic model of Staphylococcus arlettae CVD059: subsystems with one or two reactions
The model file names no subsystems; reactions are grouped by the subsystem or pathway that their identifiers have in BiGG, VMH, KEGG or MetaCyc, so a group may be only a fragment of its pathway.

- CoA + 3-Oxoadipyl-CoA => Acetyl-CoA + Succinyl-CoA in the cytosol. 3-oxoadipyl-CoA thiolase (EC 2.3.1.174), encoded by WP_002509705.1.
Subsystem: Benzoate degradation

- 4-Aminobutanal + H2O + NADP+ => 4-Aminobutanoate + 2 H+ + NADPH in the cytosol. 4-Aminobutyraldehyde:NAD+ oxidoreductase (EC 1.2.1.3), encoded by exaC.
Subsystem: Urea cycle and metabolism of amino groups

- Acyl carrier protein + H2O => Apoprotein + H+ + Pantetheine 4'-phosphate in the cytosol. [acyl-carrier-protein] phosphodiesterase (EC 3.1.4.14), encoded by WP_002509627.1.
Subsystem: Vitamins & Cofactor Biosynthesis

- Acetyl phosphate + H2O => Acetate + H+ + Phosphate in the cytosol. Acylphosphatase (2) (EC 3.6.1.7), encoded by MUA37_RS07120.
Subsystem: Pyruvate Met

- ATP + Deoxycytidine => ADP + DCMP + H+ in the cytosol. Deoxycytidine kinase (EC 2.7.1.145, 2.7.1.213, 2.7.1.74), encoded by MUA37_RS11220.
- ATP + Deoxyinosine => ADP + DIMP in the cytosol. Deoxyinosine kinase, encoded by MUA37_RS11215.
Subsystem: Nucleotides and nucleic acids

- DAMP + DATP <=> 2 DADP in the cytosol. Adenylate kinase (d form), encoded by MUA37_RS03525.
- ATP + H+ + Sulfate => Adenosine 5'-phosphosulfate + Diphosphate in the cytosol. Sulfate adenylyltransferase (EC 2.7.7.4), encoded by sat.
Subsystem: Nucleotides

- 2-Oxoglutarate + D-Alanine <=> D-Glutamate + Pyruvate in the cytosol. D-alanine transaminase (EC 2.6.1.21), encoded by dat.
Subsystem: Stickland Reaction

- 2-Demethylmenaquinone 8 + S-Adenosyl-L-methionine + H+ => S-Adenosyl-L-homocysteine + Menaquinol 8 in the cytosol. S-adenosylmethione:2-demthylmenaquinone methyltransferase (menaquinone 8), no gene assigned.
Subsystem: Ubiquinone Biosynthesis

- L-Arginine + H2O => Ornithine + Urea in the cytosol. Arginase (EC 3.5.3.1), encoded by rocF.
Subsystem: Urea cycle/amino group metabolism

- Ornithine [cytosol] + L-Arginine [extracellular space] <=> L-Arginine [cytosol] + Ornithine [extracellular space]. Arginine/ornithine antiporter, encoded by WP_002510776.1.
Subsystem: ARG transport

- Betaine aldehyde + H2O + NAD+ => Glycine betaine + 2 H+ + NADH in the cytosol. Betaine-aldehyde dehydrogenase (EC 1.2.1.8), encoded by WP_002508880.1.
- Glycine + H+ + Lipoylprotein => CO2 + S Aminomethyldihydrolipoylprotein in the cytosol. Glycine-cleavage complex (EC 1.4.4.2), encoded by gcvPB and gcvPA.
Subsystem: Glycine, serine and threonine metabolism

- Betaine aldehyde + H2O + NADP+ => Glycine betaine + 2 H+ + NADPH in the cytosol. Betaine-aldehyde dehydrogenase (EC 1.2.1.8), encoded by WP_002508880.1.
Subsystem: Alternate Carbon and Nitrogen source, Amines and Polyamines Metabolism

- ATP + H2O + Cellobiose => ADP + D-Glucose 6-phosphate + D-Glucose + H+ in the cytosol. Beta-glucoside kinase, encoded by WP_002509546.1.
- H2O + Maltose => 2 D-Glucose in the cytosol. Alpha glucosidase (EC 3.2.1.20), encoded by WP_002509723.1.
Subsystem: Starch and sucrose metabolism

- Dethiobiotin + 2 Sulfur => Biotin + H+ + Hydrogen sulfide in the cytosol. Biotin synthase (EC 2.8.1.6), no gene assigned.
Subsystem: Coenzymes and prosthetic groups

- Catechol [extracellular space] <=> Catechol [periplasm]. Catechol transport via diffusion  extracellular to periplasm, no gene assigned.
- 4-Hydroxyphenylacetate [extracellular space] <=> 4-Hydroxyphenylacetate [periplasm]. 4-hydroxyphenylacetate transport via diffusion (extracellular to periplasm), no gene assigned.
Subsystem: Transport, Outer Membrane

- H2O + 0.02 CDPdiacylglycerol (Saureus) => CMP + 2 H+ + 0.02 Phosphatidate (Saureus) in the cytosol. CDP-Diacylglycerol pyrophostatase (Saureus), no gene assigned.
- CTP + H+ + 0.02 Phosphatidate (Saureus) <=> Diphosphate + 0.02 CDPdiacylglycerol (Saureus) in the cytosol. CDP-Diacylglycerol synthetase (Saureus), encoded by WP_002510986.1.
Subsystem: Lipid & Cell Wall Metabolism

- 2 H2O + Cellulose (n=6 repeating units) => 3 Cellobiose in the cytosol. Celluase, no gene assigned.
Subsystem: Cellulose Metabolism

- Choline + NAD+ => Betaine aldehyde + H+ + NADH in the cytosol. Choline dehydrogenase (EC 1.1.1.1), encoded by WP_002508879.1.
- D-Alanine + H2O + O2 => Hydrogen peroxide + Ammonium + Pyruvate in the cytosol. D amino acid oxidase (EC 1.4.3.3), encoded by thiO.
Subsystem: Other Amino Acid Metabolism

- ATP + Ammonium + UTP => ADP + CTP + 2 H+ + Phosphate in the cytosol. CTP synthase  NH3 (EC 6.3.4.2), encoded by WP_002510335.1.
Subsystem: Nucleotide Metabolism

- DCMP + H+ + H2O <=> DUMP + Ammonium in the cytosol. DCMP deaminase (EC 3.5.4.12), encoded by MUA37_RS06270.
- ITP + Uridine => H+ + IDP + UMP in the cytosol. Uridine kinase (ITP:Uridine) (EC 2.7.1.48), encoded by udk.
Subsystem: Pyrimidine metabolism

- GTP + 3 H2O => Formate + 2 H+ + Diphosphate + 2 5 Diamino 6 hydroxy 4 5 phosphoribosylamino pyrimidine in the cytosol. GTP cyclohydrolase II, encoded by MUA37_RS05370.
- H+ + H2O + 2 5 Diamino 6 hydroxy 4 5 phosphoribosylamino pyrimidine => 5-Amino-6-(5'-phosphoribosylamino)uracil + Ammonium in the cytosol. Diaminohydroxyphosphoribosylaminopyrimidine deaminase, encoded by ribD.
Subsystem: Riboflavin metabolism

- Farnesyl diphosphate + 7 Isopentenyl diphosphate => 7 Diphosphate + All trans Decaprenyl diphosphate in the cytosol. Decaprenyl synthase (EC 2.5.1.91), no gene assigned.
- Isopentenyl diphosphate + All trans Decaprenyl diphosphate => Diphosphate + Undecaprenyl diphosphate in the cytosol. Undecaprenyl-diphosphate synthase, encoded by MUA37_RS08185.
Subsystem: Polyprenyl Metabolism

- D-Fructose 1-phosphate <=> Dihydroxyacetone phosphate + D-Glyceraldehyde in the cytosol. D Fructose 1 phosphate D glyceraldehyde 3 phosphate lyase (EC 4.1.2.13), encoded by WP_002509968.1.
- NAD+ + D-Sorbitol => D-Fructose + H+ + NADH in the cytosol. D sorbitol dehydrogenase  D fructose producing (EC 1.1.1.15), encoded by MUA37_RS10235 or WP_002509834.1.
Subsystem: Fructose and mannose metabolism

- O2 + Flavin mononucleotide reduced + Sulfoacetate => FMN + Glyoxylate + H+ + H2O + Sulfite in the cytosol. FMN dependent monooxygenase  sulfoacetate, encoded by WP_002510719.1.
- 4 H+ + 3 NADPH + Sulfite => 3 H2O + Hydrogen sulfide + 3 NADP+ in the cytosol. Sulfite reductase  NADPH2 (EC 1.8.1.2), encoded by WP_002509056.1 or WP_002509057.1.
Subsystem: Phosphate and sulfur

- FMN + H+ + NADPH => NADP+ + Flavin mononucleotide reduced in the cytosol. FMN reductase  NADPH dependent, encoded by nfsA.
Subsystem: Membrane bioenergetics

- D-Galactarate [extracellular space] + H+ [extracellular space] <=> D-Galactarate [cytosol] + H+ [cytosol]. D-galactarte transport via proton symport, reversible, no gene assigned.
- 4-Aminobutanoate [cytosol] + L-Glutamate [extracellular space] <=> L-Glutamate [cytosol] + 4-Aminobutanoate [extracellular space]. 4-aminobutyrate/glutamate antiport, no gene assigned.
Subsystem: Putative Transporters

- Alpha-D-Galactose 1-phosphate + H+ + UTP <=> Diphosphate + UDPgalactose in the cytosol. Galactose 1 phosphate uridylyltransferase (EC 2.7.7.64), encoded by WP_002509304.1.
Subsystem: Galactose metabolism

- 5,6,7,8-Tetrahydrofolate + S Aminomethyldihydrolipoylprotein => 5,10-Methylenetetrahydrofolate + Ammonium + Dihydrolipolprotein in the cytosol. Glycine cleavage complex (EC 2.1.2.10), encoded by gcvH and WP_002509751.1.
Subsystem: One carbon pool by folate

- (R)-S-Lactoylglutathione <=> Reduced glutathione + Methylglyoxal in the cytosol. Glyoxalase I; Ni-dependent (EC 4.4.1.5), no gene assigned.
Subsystem: Calvin cycle/Pentose phosphate pathway

- 2 Reduced glutathione + Hydrogen peroxide => Oxidized glutathione + 2 H2O in the cytosol. Glutathione peridoxase (EC 1.11.1.9), encoded by WP_002511031.1.
Subsystem: Glutathione metabolism

- CO2 + H2O <=> H+ + Bicarbonate in the cytosol. HCO3 equilibration reaction (EC 4.2.1.1), encoded by sarA (can also be spontaneous).
Subsystem: Butanoate metabolism

- Acetyl-CoA + 17 H+ + 6 Malonyl-CoA + 12 NADPH => 6 CO2 + 7 CoA + 5 H2O + 12 NADP+ + Tetradecanoate (n-C14:0) in the cytosol. B-ketoacyl synthetase (n-C14:0) (EC 2.3.1.41), encoded by fabF and WP_002510177.1.
Subsystem: Lipids

- Acetyl-CoA + 20 H+ + 7 Malonyl-CoA + 14 NADPH => 7 CO2 + 8 CoA + 6 H2O + Hexadecanoate (n-C16:0) + 14 NADP+ in the cytosol. B-ketoacyl synthetase (palmitate, n-C16:0) (EC 2.3.1.85), encoded by fabF and WP_002510177.1.
Subsystem: Fatty acid elongation

- L-alanine-L-glutamate + H2O => L-Alanine + L-Glutamate in the cytosol. L-alanyl-gamma-L-glutamate peptidase (EC 3.4.13.18), encoded by WP_002509725.1.
Subsystem: Murein Recycling

- ATP [cytosol] + H2O [cytosol] + L-Lysine [extracellular space] => ADP [cytosol] + H+ [cytosol] + L-Lysine [cytosol] + Phosphate [cytosol]. L-lysine transport via ABC system (EC 3.6.3.21), encoded by WP_002510260.1 or MUA37_RS07810.
Subsystem: ATP-driven transport

- 2-C-methyl-D-erythritol 2,4-cyclodiphosphate + NADPH => 1-hydroxy-2-methyl-2-(E)-butenyl 4-diphosphate + H2O + NADP+ in the cytosol. 2C-methyl-D-erythritol 2,4 cyclodiphosphate dehydratase, no gene assigned.
Subsystem: Terpenoid backbone biosynthesis

- CoA + NAD+ + Propanal <=> H+ + NADH + Propanoyl-CoA in the cytosol. Methylmalonate-semialdehyde dehydrogenase (propanol) (EC 1.2.1.87), no gene assigned.
Subsystem: 1 2 Propanediol Catabolism

- ATP + Deamino-NAD+ + L-Glutamine + H2O => AMP + L-Glutamate + H+ + NAD+ + Diphosphate in the cytosol. Nicotinate-mononucleotide adenylyltransferase (EC 6.3.5.1), encoded by larE.
Subsystem: NAD Metabolism

- H+ + Nicotinate + 5-Phospho-alpha-D-ribose 1-diphosphate => Nicotinate D-ribonucleotide + Diphosphate in the cytosol. NAPRTase (EC 2.4.2.11), encoded by MUA37_RS04540.
Subsystem: Nicotinate and nicotinamide metabolism

- ATP + H2O => ADP + H+ + Phosphate in the cytosol. Nucleoside-triphosphatase (ATP) (EC 3.6.4.9), encoded by WP_002509813.1 or dnaK.
- ATP + H2O => ADP + H+ + Phosphate in the cytosol. ATP maintenance requirement (EC 3.6.1.15, 3.6.1.3, 3.6.1.5), spontaneous (no gene).
Subsystem: Biomass and maintenance functions

- Nitrate + Reduced thioredoxin => H2O + Nitrite + Oxidized thioredoxin in the cytosol. NTRARz, encoded by ahpC.
Subsystem: Nitrite metabolism

- ATP [cytosol] + H2O [cytosol] + Ornithine [extracellular space] => ADP [cytosol] + H+ [cytosol] + Ornithine [cytosol] + Phosphate [cytosol]. Ornithine transport via ABC system (EC 3.6.3.21), encoded by MUA37_RS01660 and WP_002508855.1 and MUA37_RS02880.
Subsystem: ORN transport

- H+ + Oxalate => CO2 + Formate in the cytosol. Oxalate decarboxylase (EC 4.1.1.2), no gene assigned.
Subsystem: Photorespiration/Glyoxylate Degredation

- ATP + Diphosphate => ADP + Inorganic triphosphate in the cytosol. Polyphosphate kinase, encoded by WP_002510016.1.
Subsystem: Respiration

- H2O + Raffinose => D-Fructose + Melibiose in the cytosol. Raffinose hydrolyzing enzyme (EC 3.2.1.26), encoded by WP_002509113.1.
Subsystem: Raffinose Metabolism

- H+ [extracellular space] + D-Sorbitol [extracellular space] => H+ [cytosol] + D-Sorbitol [cytosol]. D sorbitol transport in via proton symport, encoded by WP_002510000.1.
Subsystem: Secondary transporters

- H2O + Sucrose 6-phosphate => Phosphate + Sucrose in the cytosol. Sucrose-phosphate phosphatase (EC 3.1.3.24), no gene assigned.
Subsystem: Glycogen and sucrose metabolism

- ATP [cytosol] + H2O [cytosol] + Succinate [extracellular space] => ADP [cytosol] + H+ [cytosol] + Phosphate [cytosol] + Succinate [cytosol]. Succinate transport via ABC system, encoded by WP_002510679.1.
Subsystem: SUCC transport

- Succinate [cytosol] + Fumarate [extracellular space] <=> Fumarate [cytosol] + Succinate [extracellular space]. Succinate:fumarate antiporter, no gene assigned.
Subsystem: FUM transport

- Hydrogen peroxide + Reduced thioredoxin => 2 H2O + Oxidized thioredoxin in the cytosol. Hydrogen peroxide reductase (thioredoxin) (EC 1.11.1.16), encoded by (MUA37_RS09905 and ahpC) or (WP_002509715.1 and WP_002510893.1).
Subsystem: Cofactor and Prosthetic Group Metabolism

- H2O + Thiamin => 4-Amino-5-hydroxymethyl-2-methylpyrimidine + 4-Methyl-5-(2-hydroxyethyl)-thiazole + H+ in the cytosol. Thiaminase (EC 3.5.99.2), encoded by WP_002508997.1.
Subsystem: Thiamine metabolism

- H2O + UDP-N-acetyl-D-glucosamine => N-Acetyl-D-mannosamine + H+ + UDP in the cytosol. UDP-N-acetyl-D-glucosamine 2-epimerase (Hydrolysis) (EC 5.1.3.7), encoded by WP_002509438.1 or WP_002509465.1 or wecB.
Subsystem: Aminosugar metabolism